AGORA2 Streptococcus agalactiae str Gottschalk 998A: Vitamin B6 metabolism
Organism: Streptococcus agalactiae str Gottschalk 998A
6 reactions and 5 genes.

1. Pyridoxine biosynthesis glutamine amidotransferase (PLPS), EC 2.4.2.-
   Glyceraldehyde 3-phosphate + L-glutamine + D-ribulose 5-phosphate(2-) → L-glutamate + 3 H2O + H+ + phosphate + Pyridoxal 5-phosphate  (cytosol)
   MetaNetX MNXR79873

2. O-Phospho-4-hydroxy-L-threonine:2-oxoglutarate aminotransferase (OHPBAT), EC 2.6.1.52
   L-glutamate + 2-Oxo-3-hydroxy-4-phosphobutanoate ⇌ 2-Oxoglutarate + O-Phospho-4-hydroxy-L-threonine  (cytosol)
   Genes: 1105241.3.829.peg
   MetaNetX MNXR32039

3. 4-Hydroxy-L-threonine synthase (4HTHRS), EC 4.2.3.1
   H2O + O-Phospho-4-hydroxy-L-threonine → 4-Hydroxy-L-threonine + phosphate  (cytosol)
   Genes: SAG0215_RS118210 or WP_001029137.1
   MetaNetX MNXR239

4. Pyridoxamine Kinase (PYDAMK), EC 2.7.1.35
   ATP + Pyridoxamine → ADP + H+ + Pyridoxamine 5-phosphate  (cytosol)
   Genes: SAG0215_RS120335 or WP_001220328.1
   Rhea 25107; KEGG R02493; MetaNetX MNXR103357

5. Pyridoxal Kinase (PYDXK), EC 2.7.1.35
   ATP + Pyridoxal → ADP + H+ + Pyridoxal 5-phosphate  (cytosol)
   Genes: WP_001220328.1 or SAG0215_RS120335
   Rhea 10227; KEGG R00174; MetaNetX MNXR103361

6. Pyridoxine Kinase (PYDXNK), EC 2.7.1.35
   ATP + Pyridoxine → ADP + H+ + Pyridoxine 5-phosphate  (cytosol)
   Genes: WP_001220328.1 or SAG0215_RS120335
   Rhea 25111; KEGG R01909; MetaNetX MNXR103362

Genes: SAG0215_RS118210, WP_001029137.1, 1105241.3.829.peg, SAG0215_RS120335, WP_001220328.1